One subsystem of Path2Models BMID000000140495, a genome-scale metabolic model of Synechococcus sp. (strain ATCC 27144 / PCC 6301 / SAUG 1402/1): 10 reactions and 7 genes.
The model assigns no subsystems; reactions are grouped by the KEGG pathway of their KEGG reaction, so a group may be only a fragment of its pathway. Arrows are two-way because the pipeline did not curate directions.

1. 5,10-Methylenetetrahydrofolate:glycine hydroxymethyltransferase, EC 2.1.2.1
   (6R)-5,10-methylenetetrahydrofolate + H2O + glycine <=> L-serine + (6S)-5,6,7,8-tetrahydrofolate  (intracellular)
   Genes: syc1231_d or syc1794_c or MetaCyc_GCDQ_1258_MONOMER or MetaCyc_GCDQ_1259_MONOMER
   KEGG R00945

2. (5-Glutamyl)-peptide:amino-acid 5-glutamyltransferase, EC 2.3.2.2
   H2O + gamma-Glutamyl-beta-cyanoalanine <=> H(+) + 3-cyano-L-alaninate + L-glutamate  (intracellular)
   Genes: syc1325_c
   KEGG R03970

3. gamma-Glutamyl-beta-aminopropiononitrile amidohydrolase, EC 2.3.2.2
   H2O + gamma-glutamyl-beta-aminopropiononitrile <=> β-aminopropionitrile + L-glutamate  (intracellular)
   Genes: syc1325_c
   KEGG R03971

4. RXN-5341.c, EC 3.2.1.21
   H2O + linamarin <=> beta-D-glucose + 2-hydroxy-2-methylpropanenitrile  (intracellular)
   Genes: syc1159_d
   KEGG R10040

5. RXN-9674.c, EC 3.2.1.21
   beta-D-glucose + (2R)-2-hydroxy-2-methylbutanenitrile <=> lotaustralin + H2O  (intracellular)
   Genes: syc1159_d
   KEGG R10039

6. RXN-9588.c, EC 3.2.1.-, 3.2.1.21
   H2O + dhurrin <=> beta-D-glucose + (S)-4-hydroxymandelonitrile  (intracellular)
   Genes: syc1159_d
   KEGG R10035

7. amygdalin beta-glucosidase, EC 3.2.1.117, 3.2.1.21
   H2O + (R)-amygdalin <=> (R)-prunasin + D-glucopyranose  (intracellular)
   Genes: syc1159_d
   KEGG R02985

8. (R)-Prunasin beta-D-glucohydrolase, EC 3.2.1.118, 3.2.1.21
   H2O + (R)-prunasin <=> mandelonitrile + D-glucopyranose  (intracellular)
   Genes: syc1159_d
   KEGG R02558

9. L-Asparagine amidohydrolase, EC 3.5.1.1, 3.5.1.38, 3.5.5.4
   NH4(+) + L-aspartate(1-) <=> L-asparagine zwitterion + H2O  (intracellular)
   Genes: syc1340_c
   KEGG R00485

10. L-aspartate:ammonia ligase (AMP-forming), EC 6.3.1.1, 6.3.5.4
   H(+) + diphosphate(3-) + AMP + L-asparagine zwitterion <=> NH4(+) + ATP + L-aspartate(1-)  (intracellular)
   Genes: syc1340_c
   KEGG R00483

Subsystem: Cyanoamino acid metabolism